Pathway: Metabolic pathways - Methylobacter sp. S3L5C (part 2 of 7)
KEGG pathway mesl01100
Organism: Methylobacter sp. S3L5C (Prokaryotes > Bacteria > other Gammaproteobacteria > Methylobacter)
Derived from the reference map by orthology, which does not show that the pathway is active here.

Lysine biosynthesis, succinyl-DAP pathway, aspartate => lysine (module M00016, complete in this genome):
4) (2S,4S)-4-Hydroxy-2,3,4,5-tetrahydrodipicolinate <=> 2,3,4,5-Tetrahydrodipicolinate. 2,3,4,5-Tetrahydrodipicolinate + NAD+ + H2O <=> (2S,4S)-4-Hydroxy-2,3,4,5-tetrahydrodipicolinate + NADH + H+ (R04198, EC 1.17.1.8). Catalysed by 4-hydroxy-tetrahydrodipicolinate reductase: dapB (KKZ03_07790). Alternatively: 2,3,4,5-Tetrahydrodipicolinate + NADP+ + H2O <=> (2S,4S)-4-Hydroxy-2,3,4,5-tetrahydrodipicolinate + NADPH + H+ (R04199, EC 1.17.1.8). Catalysed by 4-hydroxy-tetrahydrodipicolinate reductase: dapB.
5) 2,3,4,5-Tetrahydrodipicolinate <=> N-Succinyl-2-L-amino-6-oxoheptanedioate. Succinyl-CoA + 2,3,4,5-Tetrahydrodipicolinate + H2O <=> CoA + N-Succinyl-2-L-amino-6-oxoheptanedioate (R04365, EC 2.3.1.117). Catalysed by 2,3,4,5-tetrahydropyridine-2,6-dicarboxylate N-succinyltransferase: dapD (KKZ03_04085).
6) N-Succinyl-2-L-amino-6-oxoheptanedioate <=> N-Succinyl-LL-2,6-diaminoheptanedioate. N-Succinyl-LL-2,6-diaminoheptanedioate + 2-Oxoglutarate <=> N-Succinyl-2-L-amino-6-oxoheptanedioate + L-Glutamate (R04475, EC 2.6.1.17). Catalysed by acetylornithine/N-succinyldiaminopimelate aminotransferase: KKZ03_21385; N-succinyldiaminopimelate aminotransferase: dapC (KKZ03_04080).
7) N-Succinyl-LL-2,6-diaminoheptanedioate <=> LL-2,6-Diaminoheptanedioate. N-Succinyl-LL-2,6-diaminoheptanedioate + H2O <=> Succinate + LL-2,6-Diaminoheptanedioate (R02734, EC 3.5.1.18). Catalysed by succinyl-diaminopimelate desuccinylase: dapE (KKZ03_04105).
8) LL-2,6-Diaminoheptanedioate <=> meso-2,6-Diaminoheptanedioate (R02735, EC 5.1.1.7). Catalysed by diaminopimelate epimerase: dapF (KKZ03_02485).
9) meso-2,6-Diaminoheptanedioate <=> L-Lysine. meso-2,6-Diaminoheptanedioate <=> L-Lysine + CO2 (R00451, EC 4.1.1.20). Catalysed by diaminopimelate decarboxylase: lysA (KKZ03_02480).

Cobalamin biosynthesis, cobyrinate a,c-diamide => cobalamin (module M00122, complete in this genome):
1) Cob(II)yrinate a,c diamide <=> Adenosyl cobyrinate a,c diamide. 2 ATP + 2 Cob(II)yrinate a,c diamide + [Reduced NADPH---hemoprotein reductase] <=> 2 Triphosphate + 2 Adenosyl cobyrinate a,c diamide + [Oxidized NADPH---hemoprotein reductase] (R12184, EC 2.5.1.17). Catalysed by cob(I)alamin adenosyltransferase: cobO (KKZ03_06145).
2) Adenosyl cobyrinate a,c diamide <=> Adenosyl cobyrinate hexaamide. Adenosyl cobyrinate a,c diamide + 4 L-Glutamine + 4 ATP + 4 H2O <=> Adenosyl cobyrinate hexaamide + 4 L-Glutamate + 4 Orthophosphate + 4 ADP (R05225, EC 6.3.5.10). Catalysed by adenosylcobyric acid synthase: KKZ03_12295, KKZ03_16880.
3) Adenosyl cobyrinate hexaamide <=> Adenosyl cobinamide. ATP + Adenosyl cobyrinate hexaamide + (R)-1-Aminopropan-2-ol <=> ADP + Orthophosphate + Adenosyl cobinamide (R07302, EC 6.3.1.10). Catalysed by adenosylcobinamide-phosphate synthase: cbiB (KKZ03_16885).
4) Adenosyl cobinamide <=> Adenosyl cobinamide phosphate. Adenosyl cobinamide + ATP <=> Adenosyl cobinamide phosphate + ADP (R05221, EC 2.7.1.156). Catalysed by adenosylcobinamide kinase / adenosylcobinamide-phosphate guanylyltransferase: KKZ03_16890. Alternatively: Adenosyl cobinamide + GTP <=> Adenosyl cobinamide phosphate + GDP (R06558, EC 2.7.1.156). Catalysed by adenosylcobinamide kinase / adenosylcobinamide-phosphate guanylyltransferase: KKZ03_16890.
Alternative to steps 3-4: Adenosyl cobyrinate hexaamide <=> Adenosyl cobinamide phosphate. Adenosyl cobyrinate hexaamide + D-1-Aminopropan-2-ol O-phosphate + ATP <=> Adenosyl cobinamide phosphate + ADP + Orthophosphate (R06529, EC 6.3.1.10). Catalysed by adenosylcobinamide-phosphate synthase: cbiB.
5) Adenosyl cobinamide phosphate <=> Adenosine-GDP-cobinamide. Adenosyl cobinamide phosphate + GTP <=> Adenosine-GDP-cobinamide + Diphosphate (R05222, EC 2.7.7.62). Catalysed by adenosylcobinamide kinase / adenosylcobinamide-phosphate guanylyltransferase: KKZ03_16890.
6) New starting compound: Dimethylbenzimidazole <=> N1-(5-Phospho-alpha-D-ribosyl)-5,6-dimethylbenzimidazole. Nicotinate D-ribonucleotide + Dimethylbenzimidazole <=> Nicotinate + N1-(5-Phospho-alpha-D-ribosyl)-5,6-dimethylbenzimidazole + H+ (R04148, EC 2.4.2.21). Catalysed by nicotinate-nucleotide--dimethylbenzimidazole phosphoribosyltransferase: cobT (KKZ03_17805).
7) N1-(5-Phospho-alpha-D-ribosyl)-5,6-dimethylbenzimidazole <=> alpha-Ribazole. N1-(5-Phospho-alpha-D-ribosyl)-5,6-dimethylbenzimidazole + H2O <=> alpha-Ribazole + Orthophosphate (R04594, EC 3.1.3.73). Catalysed by alpha-ribazole phosphatase: cobC (KKZ03_16870).
8) Adenosine-GDP-cobinamide + alpha-Ribazole <=> Cobamide coenzyme. Cobamide coenzyme + GMP <=> Adenosine-GDP-cobinamide + alpha-Ribazole (R05223, EC 2.7.8.26). Catalysed by adenosylcobinamide-GDP ribazoletransferase: cobS (KKZ03_16865).

Pimeloyl-ACP biosynthesis, BioC-BioH pathway, malonyl-ACP => pimeloyl-ACP (module M00572, complete in this genome):
1) Malonyl-[acyl-carrier protein] <=> Malonyl-[acp] methyl ester. S-Adenosyl-L-methionine + Malonyl-[acyl-carrier protein] <=> S-Adenosyl-L-homocysteine + Malonyl-[acp] methyl ester (R09543, EC 2.1.1.197). Catalysed by malonyl-CoA O-methyltransferase: bioC (KKZ03_16980).
2) Malonyl-[acp] methyl ester <=> 3-Ketoglutaryl-[acp] methyl ester. Malonyl-[acp] methyl ester + Malonyl-[acyl-carrier protein] <=> 3-Ketoglutaryl-[acp] methyl ester + CO2 + Acyl-carrier protein (R10115, EC 2.3.1.179, 2.3.1.41). Catalysed by 3-oxoacyl-[acyl-carrier-protein] synthase I: fabB, KKZ03_10345; 3-oxoacyl-[acyl-carrier-protein] synthase II: fabF, KKZ03_10330.
3) 3-Ketoglutaryl-[acp] methyl ester <=> 3-Hydroxyglutaryl-[acp] methyl ester. 3-Ketoglutaryl-[acp] methyl ester + NADPH + H+ <=> 3-Hydroxyglutaryl-[acp] methyl ester + NADP+ (R10116, EC 1.1.1.100). Catalysed by 3-oxoacyl-[acyl-carrier protein] reductase: fabG, KKZ03_12870.
4) 3-Hydroxyglutaryl-[acp] methyl ester <=> Enoylglutaryl-[acp] methyl ester. 3-Hydroxyglutaryl-[acp] methyl ester <=> Enoylglutaryl-[acp] methyl ester + H2O (R10117, EC 4.2.1.59). Catalysed by 3-hydroxyacyl-[acyl-carrier-protein] dehydratase: fabZ.
5) Enoylglutaryl-[acp] methyl ester <=> Glutaryl-[acp] methyl ester. Enoylglutaryl-[acp] methyl ester + NADPH + H+ <=> Glutaryl-[acp] methyl ester + NADP+ (R10118, EC 1.3.1.10). Catalysed by enoyl-[acyl-carrier protein] reductase I: KKZ03_11325.
6) Glutaryl-[acp] methyl ester <=> 3-Ketopimeloyl-[acp] methyl ester. Glutaryl-[acp] methyl ester + Malonyl-[acyl-carrier protein] <=> 3-Ketopimeloyl-[acp] methyl ester + CO2 + Acyl-carrier protein (R10119, EC 2.3.1.179, 2.3.1.41). Catalysed by 3-oxoacyl-[acyl-carrier-protein] synthase I: fabB, KKZ03_10345; 3-oxoacyl-[acyl-carrier-protein] synthase II: fabF, KKZ03_10330.
7) 3-Ketopimeloyl-[acp] methyl ester <=> 3-Hydroxypimeloyl-[acp] methyl ester. 3-Ketopimeloyl-[acp] methyl ester + NADPH + H+ <=> 3-Hydroxypimeloyl-[acp] methyl ester + NADP+ (R10120, EC 1.1.1.100). Catalysed by 3-oxoacyl-[acyl-carrier protein] reductase: fabG, KKZ03_12870.
8) 3-Hydroxypimeloyl-[acp] methyl ester <=> Enoylpimeloyl-[acp] methyl ester. 3-Hydroxypimeloyl-[acp] methyl ester <=> Enoylpimeloyl-[acp] methyl ester + H2O (R10121, EC 4.2.1.59). Catalysed by 3-hydroxyacyl-[acyl-carrier-protein] dehydratase: fabZ.
9) Enoylpimeloyl-[acp] methyl ester <=> Pimeloyl-[acyl-carrier protein] methyl ester. Enoylpimeloyl-[acp] methyl ester + NADPH + H+ <=> Pimeloyl-[acyl-carrier protein] methyl ester + NADP+ (R10122, EC 1.3.1.10). Catalysed by enoyl-[acyl-carrier protein] reductase I: KKZ03_11325.
10) Pimeloyl-[acyl-carrier protein] methyl ester <=> Pimeloyl-[acyl-carrier protein]. Pimeloyl-[acyl-carrier protein] methyl ester + H2O <=> Pimeloyl-[acyl-carrier protein] + Methanol (R09725, EC 3.1.1.85). Catalysed by pimeloyl-[acyl-carrier protein] methyl ester esterase: bioH (KKZ03_16985).

Histidine biosynthesis, PRPP => histidine (module M00026, complete in this genome):
1) 5-Phospho-alpha-D-ribose 1-diphosphate <=> 1-(5-Phospho-D-ribosyl)-ATP. 1-(5-Phospho-D-ribosyl)-ATP + Diphosphate <=> ATP + 5-Phospho-alpha-D-ribose 1-diphosphate (R01071, EC 2.4.2.17). Catalysed by ATP phosphoribosyltransferase: KKZ03_07875; ATP phosphoribosyltransferase regulatory subunit: KKZ03_11130.
2) 1-(5-Phospho-D-ribosyl)-ATP <=> Phosphoribosyl-AMP. 1-(5-Phospho-D-ribosyl)-ATP + H2O <=> Phosphoribosyl-AMP + Diphosphate (R04035, EC 3.6.1.31). Catalysed by phosphoribosyl-ATP pyrophosphohydrolase: KKZ03_06280.
3) Phosphoribosyl-AMP <=> 5-(5-Phospho-D-ribosylaminoformimino)-1-(5-phosphoribosyl)-imidazole-4-carboxamide. Phosphoribosyl-AMP + H2O <=> 5-(5-Phospho-D-ribosylaminoformimino)-1-(5-phosphoribosyl)-imidazole-4-carboxamide (R04037, EC 3.5.4.19). Catalysed by phosphoribosyl-AMP cyclohydrolase: hisI (KKZ03_06285).
4) 5-(5-Phospho-D-ribosylaminoformimino)-1-(5-phosphoribosyl)-imidazole-4-carboxamide <=> N-(5'-Phospho-D-1'-ribulosylformimino)-5-amino-1-(5''-phospho-D-ribosyl)-4-imidazolecarboxamide (R04640, EC 5.3.1.16). Catalysed by phosphoribosylformimino-5-aminoimidazole carboxamide ribotide isomerase: hisA (KKZ03_06295), KKZ03_09105.
5) N-(5'-Phospho-D-1'-ribulosylformimino)-5-amino-1-(5''-phospho-D-ribosyl)-4-imidazolecarboxamide <=> D-erythro-1-(Imidazol-4-yl)glycerol 3-phosphate. N-(5'-Phospho-D-1'-ribulosylformimino)-5-amino-1-(5''-phospho-D-ribosyl)-4-imidazolecarboxamide + L-Glutamine <=> D-erythro-1-(Imidazol-4-yl)glycerol 3-phosphate + 1-(5'-Phosphoribosyl)-5-amino-4-imidazolecarboxamide + L-Glutamate (R04558, EC 4.3.2.10). Catalysed by imidazole glycerol-phosphate synthase subunit HisF: hisF (KKZ03_06290); imidazole glycerol-phosphate synthase subunit HisH: hisH (KKZ03_06300).
6) D-erythro-1-(Imidazol-4-yl)glycerol 3-phosphate <=> 3-(Imidazol-4-yl)-2-oxopropyl phosphate. D-erythro-1-(Imidazol-4-yl)glycerol 3-phosphate <=> 3-(Imidazol-4-yl)-2-oxopropyl phosphate + H2O (R03457, EC 4.2.1.19). Catalysed by imidazoleglycerol-phosphate dehydratase: hisB (KKZ03_06305).
7) 3-(Imidazol-4-yl)-2-oxopropyl phosphate <=> L-Histidinol phosphate. L-Histidinol phosphate + 2-Oxoglutarate <=> 3-(Imidazol-4-yl)-2-oxopropyl phosphate + L-Glutamate (R03243, EC 2.6.1.9). Catalysed by histidinol-phosphate aminotransferase: KKZ03_07885, KKZ03_11165.
8) L-Histidinol phosphate <=> L-Histidinol. Reaction R03013. No gene is listed for this step.
9) L-Histidinol <=> L-Histidinal. L-Histidinol + NAD+ <=> L-Histidinal + NADH + H+ (R03012, EC 1.1.1.23). Catalysed by histidinol dehydrogenase: hisD (KKZ03_07880).
10) L-Histidinal <=> L-Histidine. L-Histidinal + H2O + NAD+ <=> L-Histidine + NADH + H+ (R01163, EC 1.1.1.23). Catalysed by histidinol dehydrogenase: hisD.

Siroheme biosynthesis, glutamyl-tRNA => siroheme (module M00846, complete in this genome):
1) L-Glutamyl-tRNA(Glu) <=> (S)-4-Amino-5-oxopentanoate. Reaction R04109 (hemA), as in step 2 of module M00121.
2) (S)-4-Amino-5-oxopentanoate <=> 5-Aminolevulinate. Reaction R02272 (hemL), as in step 3 of module M00121.
3) 5-Aminolevulinate <=> Porphobilinogen. Reaction R00036 (hemB), as in step 4 of module M00121.
4) Porphobilinogen <=> Hydroxymethylbilane. Reaction R00084 (hemC), as in step 5 of module M00121.
5) Hydroxymethylbilane <=> Uroporphyrinogen III. Reaction R03165 (KKZ03_08625), as in step 6 of module M00121.
6) Uroporphyrinogen III <=> Precorrin 2. 2 S-Adenosyl-L-methionine + Uroporphyrinogen III <=> 2 S-Adenosyl-L-homocysteine + Precorrin 2 (R03194, EC 2.1.1.107). Catalysed by uroporphyrin-III C-methyltransferase / precorrin-2 dehydrogenase / sirohydrochlorin ferrochelatase: cysG (KKZ03_10430); uroporphyrinogen III methyltransferase / synthase: KKZ03_08625.
7) Precorrin 2 <=> Sirohydrochlorin. Precorrin 2 + NAD+ <=> Sirohydrochlorin + NADH + H+ (R03947, EC 1.3.1.76). Catalysed by uroporphyrin-III C-methyltransferase / precorrin-2 dehydrogenase / sirohydrochlorin ferrochelatase: cysG.
8) Sirohydrochlorin <=> Siroheme. Siroheme + 2 H+ <=> Fe2+ + Sirohydrochlorin (R02864, EC 4.99.1.4). Catalysed by uroporphyrin-III C-methyltransferase / precorrin-2 dehydrogenase / sirohydrochlorin ferrochelatase: cysG.

PreQ1 biosynthesis, GTP => 7-Aminomethyl-7-deazaguanine (module M00988, complete in this genome):
1) GTP <=> Formamidopyrimidine nucleoside triphosphate. Reaction R00428 (folE), as in step 1 of module M00126.
2) Formamidopyrimidine nucleoside triphosphate <=> 2,5-Diaminopyrimidine nucleoside triphosphate. Reaction R05046 (folE), as in step 2 of module M00126.
3) 2,5-Diaminopyrimidine nucleoside triphosphate <=> 2,5-Diamino-6-(5'-triphosphoryl-3',4'-trihydroxy-2'-oxopentyl)-amino-4-oxopyrimidine. Reaction R05048 (folE), as in step 3 of module M00126.
4) 2,5-Diamino-6-(5'-triphosphoryl-3',4'-trihydroxy-2'-oxopentyl)-amino-4-oxopyrimidine <=> 7,8-Dihydroneopterin 3'-triphosphate. Reaction R04639 (folE), as in step 4 of module M00126.
5) 7,8-Dihydroneopterin 3'-triphosphate <=> 6-Carboxy-5,6,7,8-tetrahydropterin. 7,8-Dihydroneopterin 3'-triphosphate + H2O <=> 6-Carboxy-5,6,7,8-tetrahydropterin + Acetaldehyde + Triphosphate (R09959, EC 4.1.2.50). Catalysed by 6-pyruvoyltetrahydropterin/6-carboxytetrahydropterin synthase: KKZ03_12910.
6) 6-Carboxy-5,6,7,8-tetrahydropterin <=> 7-Carboxy-7-carbaguanine. 6-Carboxy-5,6,7,8-tetrahydropterin <=> 7-Carboxy-7-carbaguanine + Ammonia (R10002, EC 4.3.99.3). Catalysed by 7-carboxy-7-deazaguanine synthase: queE (KKZ03_08765).
7) 7-Carboxy-7-carbaguanine <=> 7-Cyano-7-carbaguanine. 2 ATP + Ammonia + 7-Carboxy-7-carbaguanine <=> 2 AMP + 2 Diphosphate + 7-Cyano-7-carbaguanine (R09978, EC 6.3.4.20). Catalysed by 7-cyano-7-deazaguanine synthase: queC (KKZ03_08770).
8) 7-Cyano-7-carbaguanine <=> 7-Aminomethyl-7-carbaguanine. 7-Aminomethyl-7-carbaguanine + 2 NADP+ <=> 7-Cyano-7-carbaguanine + 2 NADPH + 2 H+ (R07605, EC 1.7.1.13). Catalysed by 7-cyano-7-deazaguanine reductase: queF (KKZ03_03935).

Shikimate pathway, phosphoenolpyruvate + erythrose-4P => chorismate (module M00022, complete in this genome):
1) Phosphoenolpyruvate + D-Erythrose 4-phosphate <=> 2-Dehydro-3-deoxy-D-arabino-heptonate 7-phosphate. Phosphoenolpyruvate + D-Erythrose 4-phosphate + H2O <=> 2-Dehydro-3-deoxy-D-arabino-heptonate 7-phosphate + Orthophosphate (R01826, EC 2.5.1.54). Catalysed by 3-deoxy-7-phosphoheptulonate synthase: aroG (KKZ03_03980).
2) 2-Dehydro-3-deoxy-D-arabino-heptonate 7-phosphate <=> 3-Dehydroquinate. 2-Dehydro-3-deoxy-D-arabino-heptonate 7-phosphate <=> 3-Dehydroquinate + Orthophosphate (R03083, EC 4.2.3.4). Catalysed by 3-dehydroquinate synthase: aroB (KKZ03_14915).
3) 3-Dehydroquinate <=> 3-Dehydroshikimate. 3-Dehydroquinate <=> 3-Dehydroshikimate + H2O (R03084, EC 4.2.1.10). Catalysed by 3-dehydroquinate dehydratase II: aroQ (KKZ03_01660).
4) 3-Dehydroshikimate <=> Shikimate. Shikimate + NADP+ <=> 3-Dehydroshikimate + NADPH + H+ (R02413, EC 1.1.1.25). Catalysed by shikimate dehydrogenase: aroE (KKZ03_06840).
5) Shikimate <=> Shikimate 3-phosphate. ATP + Shikimate <=> ADP + Shikimate 3-phosphate (R02412, EC 2.7.1.71). Catalysed by shikimate kinase: aroK (KKZ03_14910).
6) Shikimate 3-phosphate <=> 5-O-(1-Carboxyvinyl)-3-phosphoshikimate. Phosphoenolpyruvate + Shikimate 3-phosphate <=> Orthophosphate + 5-O-(1-Carboxyvinyl)-3-phosphoshikimate (R03460, EC 2.5.1.19). Catalysed by cyclohexadieny/prephenate dehydrogenase / 3-phosphoshikimate 1-carboxyvinyltransferase: KKZ03_11170.
7) 5-O-(1-Carboxyvinyl)-3-phosphoshikimate <=> Chorismate. 5-O-(1-Carboxyvinyl)-3-phosphoshikimate <=> Chorismate + Orthophosphate (R01714, EC 4.2.3.5). Catalysed by chorismate synthase: aroC (KKZ03_17385).

Tryptophan biosynthesis, chorismate => tryptophan (module M00023, complete in this genome):
1) Chorismate <=> Anthranilate. Chorismate + Ammonia <=> Anthranilate + Pyruvate + H2O (R00985, EC 4.1.3.27). Catalysed by anthranilate synthase component I: KKZ03_05535; anthranilate synthase component II: KKZ03_05540. Alternatively: Chorismate + L-Glutamine <=> Anthranilate + Pyruvate + L-Glutamate (R00986, EC 4.1.3.27). Catalysed by anthranilate synthase component I: KKZ03_05535; anthranilate synthase component II: KKZ03_05540.
2) Anthranilate <=> N-(5-Phospho-D-ribosyl)anthranilate. N-(5-Phospho-D-ribosyl)anthranilate + Diphosphate <=> Anthranilate + 5-Phospho-alpha-D-ribose 1-diphosphate (R01073, EC 2.4.2.18). Catalysed by anthranilate phosphoribosyltransferase: trpD (KKZ03_05550).
3) N-(5-Phospho-D-ribosyl)anthranilate <=> 1-(2-Carboxyphenylamino)-1-deoxy-D-ribulose 5-phosphate (R03509, EC 5.3.1.24). Catalysed by phosphoribosylanthranilate isomerase: KKZ03_00315.
4) 1-(2-Carboxyphenylamino)-1-deoxy-D-ribulose 5-phosphate <=> Indoleglycerol phosphate. 1-(2-Carboxyphenylamino)-1-deoxy-D-ribulose 5-phosphate <=> Indoleglycerol phosphate + CO2 + H2O (R03508, EC 4.1.1.48). Catalysed by indole-3-glycerol phosphate synthase: trpC (KKZ03_05555).
5) Indoleglycerol phosphate <=> L-Tryptophan. L-Serine + Indoleglycerol phosphate <=> L-Tryptophan + D-Glyceraldehyde 3-phosphate + H2O (R02722, EC 4.2.1.20). Catalysed by tryptophan synthase alpha chain: trpA (KKZ03_00325); tryptophan synthase beta chain: trpB (KKZ03_00320).

Glycolysis, core module involving three-carbon compounds (module M00002, complete in this genome):
1) Glycerone phosphate <=> D-Glyceraldehyde 3-phosphate. D-Glyceraldehyde 3-phosphate <=> Glycerone phosphate (R01015, EC 5.3.1.1). Catalysed by triosephosphate isomerase (TIM): tpiA (KKZ03_01095).
2) D-Glyceraldehyde 3-phosphate <=> 3-Phospho-D-glyceroyl phosphate. D-Glyceraldehyde 3-phosphate + Orthophosphate + NAD+ <=> 3-Phospho-D-glyceroyl phosphate + NADH + H+ (R01061, EC 1.2.1.12). Catalysed by glyceraldehyde 3-phosphate dehydrogenase (phosphorylating): gap (KKZ03_00365).
3) 3-Phospho-D-glyceroyl phosphate <=> 3-Phospho-D-glycerate. ATP + 3-Phospho-D-glycerate <=> ADP + 3-Phospho-D-glyceroyl phosphate (R01512, EC 2.7.2.3). Catalysed by phosphoglycerate kinase: KKZ03_13155.
4) 3-Phospho-D-glycerate <=> 2-Phospho-D-glycerate. 2-Phospho-D-glycerate <=> 3-Phospho-D-glycerate (R01518, EC 5.4.2.12). Catalysed by 2,3-bisphosphoglycerate-independent phosphoglycerate mutase: gpmI (KKZ03_14275).
5) 2-Phospho-D-glycerate <=> Phosphoenolpyruvate. 2-Phospho-D-glycerate <=> Phosphoenolpyruvate + H2O (R00658, EC 4.2.1.11). Catalysed by enolase 1/2/3: eno (KKZ03_03555).
6) Phosphoenolpyruvate <=> Pyruvate. ATP + Pyruvate <=> ADP + Phosphoenolpyruvate (R00200, EC 2.7.1.40). Catalysed by pyruvate kinase: pyk (KKZ03_00370), KKZ03_08795.

Threonine biosynthesis, aspartate => homoserine => threonine (module M00018, complete in this genome):
1) L-Aspartate <=> 4-Phospho-L-aspartate. Reaction R00480 (KKZ03_19780), as in step 1 of module M00016.
2) 4-Phospho-L-aspartate <=> L-Aspartate 4-semialdehyde. Reaction R02291 (KKZ03_14790), as in step 2 of module M00016.
3) L-Aspartate 4-semialdehyde <=> L-Homoserine. L-Homoserine + NAD+ <=> L-Aspartate 4-semialdehyde + NADH + H+ (R01773, EC 1.1.1.3). Catalysed by homoserine dehydrogenase: KKZ03_17345. Alternatively: L-Homoserine + NADP+ <=> L-Aspartate 4-semialdehyde + NADPH + H+ (R01775, EC 1.1.1.3). Catalysed by homoserine dehydrogenase: KKZ03_17345.
4) L-Homoserine <=> O-Phospho-L-homoserine. ATP + L-Homoserine <=> ADP + O-Phospho-L-homoserine (R01771, EC 2.7.1.39). Catalysed by phosphoserine / homoserine phosphotransferase: thrH (KKZ03_11610); homoserine kinase type II: KKZ03_04840.
5) O-Phospho-L-homoserine <=> L-Threonine. O-Phospho-L-homoserine + H2O <=> L-Threonine + Orthophosphate (R01466, EC 4.2.3.1). Catalysed by threonine synthase: KKZ03_17340.

Trehalose biosynthesis, D-glucose-1P => trehalose (module M00565, complete in this genome):
1) D-Glucose 1-phosphate <=> ADP-glucose. ATP + D-Glucose 1-phosphate <=> Diphosphate + ADP-glucose (R00948, EC 2.7.7.27). Catalysed by glucose-1-phosphate adenylyltransferase: glgC (KKZ03_13190), glgC (KKZ03_17070).
2) ADP-glucose <=> Amylose. ADP-glucose + Amylose <=> ADP + Amylose (R02421, EC 2.4.1.21). Catalysed by starch synthase: glgA (KKZ03_07600), glgA (KKZ03_17060).
3) Amylose <=> Starch (R02110, EC 2.4.1.18). Catalysed by 1,4-alpha-glucan branching enzyme: glgB (KKZ03_17065); 1,4-alpha-glucan branching enzyme: KKZ03_07175.
4) Starch <=> Maltodextrin. Starch + n H2O <=> (n+1) Maltodextrin (R11261, EC 3.2.1.68). Catalysed by isoamylase: glgX (KKZ03_08450), glgX (KKZ03_19825).
5) Maltodextrin <=> 1-alpha-D-[(1->4)-alpha-D-Glucosyl](n-1)-alpha-D-glucopyranoside (R01824, EC 5.4.99.15). Catalysed by (1->4)-alpha-D-glucan 1-alpha-D-glucosylmutase: treY (KKZ03_19815).
6) 1-alpha-D-[(1->4)-alpha-D-Glucosyl](n-1)-alpha-D-glucopyranoside <=> alpha,alpha-Trehalose. 1-alpha-D-[(1->4)-alpha-D-Glucosyl](n-1)-alpha-D-glucopyranoside + H2O <=> alpha,alpha-Trehalose + Maltodextrin (R11256, EC 3.2.1.141). Catalysed by maltooligosyltrehalose trehalohydrolase: treZ (KKZ03_19820).

Ornithine biosynthesis, glutamate => ornithine (module M00028, complete in this genome):
1) L-Glutamate <=> N-Acetyl-L-glutamate. Acetyl-CoA + L-Glutamate <=> CoA + N-Acetyl-L-glutamate (R00259, EC 2.3.1.1). Catalysed by glutamate N-acetyltransferase / amino-acid N-acetyltransferase: argJ (KKZ03_21545); amino-acid N-acetyltransferase: argA (KKZ03_21405).
2) N-Acetyl-L-glutamate <=> N-Acetyl-L-glutamate 5-phosphate. ATP + N-Acetyl-L-glutamate <=> ADP + N-Acetyl-L-glutamate 5-phosphate (R02649, EC 2.7.2.8). Catalysed by acetylglutamate kinase: argB (KKZ03_04815).
3) N-Acetyl-L-glutamate 5-phosphate <=> N-Acetyl-L-glutamate 5-semialdehyde. N-Acetyl-L-glutamate 5-semialdehyde + Orthophosphate + NADP+ <=> N-Acetyl-L-glutamate 5-phosphate + NADPH + H+ (R03443, EC 1.2.1.38). Catalysed by N-acetyl-gamma-glutamyl-phosphate reductase: argC (KKZ03_10825).
4) N-Acetyl-L-glutamate 5-semialdehyde <=> N-Acetylornithine. N-Acetylornithine + 2-Oxoglutarate <=> N-Acetyl-L-glutamate 5-semialdehyde + L-Glutamate (R02283, EC 2.6.1.11). Catalysed by acetylornithine/N-succinyldiaminopimelate aminotransferase: KKZ03_21385.
5) N-Acetylornithine <=> L-Ornithine. N-Acetylornithine + L-Glutamate <=> L-Ornithine + N-Acetyl-L-glutamate (R02282, EC 2.3.1.35). Catalysed by glutamate N-acetyltransferase / amino-acid N-acetyltransferase: argJ.

Pyrimidine ribonucleotide biosynthesis, UMP => UDP/UTP,CDP/CTP (module M00052, complete in this genome):
1) UMP <=> UDP. ATP + UMP <=> ADP + UDP (R00158, EC 2.7.4.22). Catalysed by uridylate kinase: pyrH (KKZ03_00470).
2) UDP <=> UTP. ATP + UDP <=> ADP + UTP (R00156, EC 2.7.4.6). Catalysed by nucleoside-diphosphate kinase: ndk (KKZ03_09385).
3) UTP <=> CTP. ATP + UTP + Ammonia <=> ADP + Orthophosphate + CTP (R00571, EC 6.3.4.2). Catalysed by CTP synthase: KKZ03_03565. Alternatively: ATP + UTP + L-Glutamine + H2O <=> ADP + Orthophosphate + CTP + L-Glutamate (R00573, EC 6.3.4.2). Catalysed by CTP synthase: KKZ03_03565.
4) CTP <=> CDP. ATP + CDP <=> ADP + CTP (R00570, EC 2.7.4.6). Catalysed by nucleoside-diphosphate kinase: ndk.

ADP-LDmanHep biosynthesis, sedoheptulose-7P => ADP-LDmanHep (module M00064, complete in this genome):
1) Sedoheptulose 7-phosphate <=> D-glycero-beta-D-manno-Heptose 7-phosphate (R05645, EC 5.3.1.28). Catalysed by D-sedoheptulose 7-phosphate isomerase: KKZ03_07200, KKZ03_07985, KKZ03_15200.
2) D-glycero-beta-D-manno-Heptose 7-phosphate <=> D-glycero-beta-D-manno-Heptose 1,7-bisphosphate. ATP + D-glycero-beta-D-manno-Heptose 7-phosphate <=> ADP + D-glycero-beta-D-manno-Heptose 1,7-bisphosphate (R05646, EC 2.7.1.167). Catalysed by D-beta-D-heptose 7-phosphate kinase / D-beta-D-heptose 1-phosphate adenosyltransferase: hldE (KKZ03_07990).
3) D-glycero-beta-D-manno-Heptose 1,7-bisphosphate <=> D-glycero-beta-D-manno-Heptose 1-phosphate. D-glycero-beta-D-manno-Heptose 1,7-bisphosphate + H2O <=> D-glycero-beta-D-manno-Heptose 1-phosphate + Orthophosphate (R05647, EC 3.1.3.82). Catalysed by D-glycero-D-manno-heptose 1,7-bisphosphate phosphatase: gmhB (KKZ03_13095), KKZ03_15135.
4) D-glycero-beta-D-manno-Heptose 1-phosphate <=> ADP-D-glycero-beta-D-manno-heptose. ATP + D-glycero-beta-D-manno-Heptose 1-phosphate <=> Diphosphate + ADP-D-glycero-beta-D-manno-heptose (R05644, EC 2.7.7.70). Catalysed by D-beta-D-heptose 7-phosphate kinase / D-beta-D-heptose 1-phosphate adenosyltransferase: hldE.
5) ADP-D-glycero-beta-D-manno-heptose <=> ADP-L-glycero-beta-D-manno-heptose (R05176, EC 5.1.3.20). Catalysed by ADP-L-glycero-D-manno-heptose 6-epimerase: rfaD (KKZ03_07995).

NAD biosynthesis, aspartate => quinolinate => NAD (module M00115, complete in this genome):
1) L-Aspartate <=> Iminoaspartate. L-Aspartate + Oxygen <=> Iminoaspartate + Hydrogen peroxide (R00481, EC 1.4.3.16). Catalysed by L-aspartate oxidase: nadB (KKZ03_17415).
2) Iminoaspartate <=> Quinolinate. Quinolinate + 2 H2O + Orthophosphate <=> Iminoaspartate + Glycerone phosphate (R04292, EC 2.5.1.72). Catalysed by quinolinate synthase: nadA (KKZ03_21350).
3) Quinolinate <=> Nicotinate D-ribonucleotide. Nicotinate D-ribonucleotide + Diphosphate + CO2 <=> Quinolinate + 5-Phospho-alpha-D-ribose 1-diphosphate (R03348, EC 2.4.2.19). Catalysed by nicotinate-nucleotide pyrophosphorylase (carboxylating): nadC (KKZ03_07185).
4) Nicotinate D-ribonucleotide <=> Deamino-NAD+. ATP + Nicotinate D-ribonucleotide <=> Diphosphate + Deamino-NAD+ (R03005, EC 2.7.7.18). Catalysed by nicotinate-nucleotide adenylyltransferase: nadD (KKZ03_17735).
5) Deamino-NAD+ <=> NAD+. ATP + Deamino-NAD+ + L-Glutamine + H2O <=> AMP + Diphosphate + NAD+ + L-Glutamate (R00257, EC 6.3.5.1). Catalysed by NAD+ synthase (glutamine-hydrolysing): KKZ03_01980.

Pantothenate biosynthesis, valine/L-aspartate => pantothenate (module M00119, complete in this genome):
1) L-Valine <=> 3-Methyl-2-oxobutanoic acid. Reaction R01214 (KKZ03_03675), as in step 5 of module M00019.
2) 3-Methyl-2-oxobutanoic acid <=> 2-Dehydropantoate. 5,10-Methylenetetrahydrofolate + 3-Methyl-2-oxobutanoic acid + H2O <=> Tetrahydrofolate + 2-Dehydropantoate (R01226, EC 2.1.2.11). Catalysed by 3-methyl-2-oxobutanoate hydroxymethyltransferase: panB (KKZ03_02695).
3) 2-Dehydropantoate <=> (R)-Pantoate. (R)-Pantoate + NADP+ <=> 2-Dehydropantoate + NADPH + H+ (R02472, EC 1.1.1.169). Catalysed by 2-dehydropantoate 2-reductase: KKZ03_09185.
4) New starting compound: L-Aspartate <=> beta-Alanine. L-Aspartate <=> beta-Alanine + CO2 (R00489, EC 4.1.1.11). Catalysed by aspartate 1-decarboxylase: KKZ03_02685.
5) (R)-Pantoate + beta-Alanine <=> Pantothenate. ATP + (R)-Pantoate + beta-Alanine <=> AMP + Diphosphate + Pantothenate (R02473, EC 6.3.2.1). Catalysed by pantoate--beta-alanine ligase: panC (KKZ03_02690).

Coenzyme A biosynthesis, pantothenate => CoA (module M00120, complete in this genome):
1) Pantothenate <=> D-4'-Phosphopantothenate. ATP + Pantothenate <=> ADP + D-4'-Phosphopantothenate (R03018, EC 2.7.1.33). Catalysed by type III pantothenate kinase: KKZ03_21465.
2) D-4'-Phosphopantothenate <=> (R)-4'-Phosphopantothenoyl-L-cysteine. CTP + D-4'-Phosphopantothenate + L-Cysteine <=> CMP + Diphosphate + (R)-4'-Phosphopantothenoyl-L-cysteine (R04231, EC 6.3.2.5). Catalysed by phosphopantothenoylcysteine decarboxylase / phosphopantothenate---cysteine ligase: coaBC (KKZ03_03870).
3) (R)-4'-Phosphopantothenoyl-L-cysteine <=> Pantetheine 4'-phosphate. (R)-4'-Phosphopantothenoyl-L-cysteine <=> Pantetheine 4'-phosphate + CO2 (R03269, EC 4.1.1.36). Catalysed by phosphopantothenoylcysteine decarboxylase / phosphopantothenate---cysteine ligase: coaBC.
4) Pantetheine 4'-phosphate <=> Dephospho-CoA. ATP + Pantetheine 4'-phosphate <=> Diphosphate + Dephospho-CoA (R03035, EC 2.7.7.3). Catalysed by pantetheine-phosphate adenylyltransferase: coaD (KKZ03_17330).
5) Dephospho-CoA <=> CoA. ATP + Dephospho-CoA <=> ADP + CoA (R00130, EC 2.7.1.24). Catalysed by dephospho-CoA kinase: coaE (KKZ03_17550).

Biotin biosynthesis, pimeloyl-ACP/CoA => biotin (module M00123, complete in this genome):
1) Pimeloyl-[acyl-carrier protein] <=> 8-Amino-7-oxononanoate. Pimeloyl-[acyl-carrier protein] + L-Alanine <=> 8-Amino-7-oxononanoate + Acyl-carrier protein + CO2 (R10124, EC 2.3.1.47). Catalysed by 8-amino-7-oxononanoate synthase: bioF (KKZ03_16995).
2) New starting compound: Pimeloyl-CoA <=> 8-Amino-7-oxononanoate. Pimeloyl-CoA + L-Alanine <=> 8-Amino-7-oxononanoate + CoA + CO2 (R03210, EC 2.3.1.47). Catalysed by 8-amino-7-oxononanoate synthase: bioF.
3) 8-Amino-7-oxononanoate <=> 7,8-Diaminononanoate. S-Adenosyl-L-methionine + 8-Amino-7-oxononanoate <=> S-Adenosyl-4-methylthio-2-oxobutanoate + 7,8-Diaminononanoate (R03231, EC 2.6.1.62). Catalysed by adenosylmethionine---8-amino-7-oxononanoate aminotransferase: KKZ03_01785, KKZ03_12105.
4) 7,8-Diaminononanoate <=> Dethiobiotin. ATP + 7,8-Diaminononanoate + CO2 <=> ADP + Orthophosphate + Dethiobiotin (R03182, EC 6.3.3.3). Catalysed by dethiobiotin synthetase: bioD (KKZ03_12070), bioD (KKZ03_16975).
5) Dethiobiotin <=> Biotin. Dethiobiotin + Sulfur donor + 2 S-Adenosyl-L-methionine + 2 e- + 2 H+ <=> Biotin + 2 L-Methionine + 2 5'-Deoxyadenosine (R01078, EC 2.8.1.6). Catalysed by biotin synthase: bioB (KKZ03_17000).

Molybdenum cofactor biosynthesis, GTP => molybdenum cofactor (module M00880, complete in this genome):
1) GTP <=> (8S)-3',8-Cyclo-7,8-dihydroguanosine 5'-triphosphate. GTP + S-Adenosyl-L-methionine + Reduced acceptor <=> (8S)-3',8-Cyclo-7,8-dihydroguanosine 5'-triphosphate + 5'-Deoxyadenosine + L-Methionine + Acceptor (R09394, EC 4.1.99.22). Catalysed by GTP 3',8-cyclase: moaA (KKZ03_10940).
2) (8S)-3',8-Cyclo-7,8-dihydroguanosine 5'-triphosphate <=> Precursor Z. (8S)-3',8-Cyclo-7,8-dihydroguanosine 5'-triphosphate + H2O <=> Precursor Z + Diphosphate (R11372, EC 4.6.1.17). Catalysed by cyclic pyranopterin monophosphate synthase: moaC (KKZ03_18555).
3) Precursor Z <=> Molybdopterin. Precursor Z + 2 Thiocarboxy-[sulfur-carrier protein] <=> Molybdopterin + 2 Sulfur-carrier protein (R09395, EC 2.8.1.12). Catalysed by molybdopterin synthase catalytic subunit: KKZ03_18565.
4) Molybdopterin <=> Adenylated molybdopterin. ATP + Molybdopterin <=> Diphosphate + Adenylated molybdopterin (R09726, EC 2.7.7.75). Catalysed by molybdopterin adenylyltransferase: moaB (KKZ03_05495).
